17453 (SBRG/Pseudomonas_putida_GEMs): Cofactor and Prosthetic Group Biosynthesis
Organism: an organism or community that the file does not name
161 reactions and 158 genes.
The model file names no subsystems; reactions are grouped by the subsystem or pathway that their identifiers have in BiGG, VMH, KEGG or MetaCyc, so a group may be only a fragment of its pathway.

reaction | equation | compartment | EC | gene rule | PMID
ACPS1: acyl carrier protein synthase | Apoprotein + CoA -> Acyl carrier protein + H+ + Adenosine 3',5'-bisphosphate | cytosol | 2.7.8.7 | PP_1183 | -
ADCS: 4 amino 4 deoxychorismate synthase | Chorismate + L-Glutamine -> 4-amino-4-deoxychorismate + L-Glutamate | cytosol | 2.6.1.85 | PP_2329 | -
ADCL: 4 aminobenzoate synthase | 4-amino-4-deoxychorismate -> 4-Aminobenzoate + H+ + Pyruvate | cytosol | 4.1.3.38 | PP_1917 | -
DXPS: 1 deoxy D xylulose 5 phosphate synthase | Glyceraldehyde 3-phosphate + H+ + Pyruvate -> CO2 + 1-deoxy-D-xylulose 5-phosphate | cytosol | 2.2.1.7 | PP_0527 | -
DXPRIi: 1 deoxy D xylulose reductoisomerase | 1-deoxy-D-xylulose 5-phosphate + H+ + NADPH -> 2-C-methyl-D-erythritol 4-phosphate + NADP+ | cytosol | 1.1.1.267 | PP_1597 | -
MEPCT: 2 C methyl D erythritol 4 phosphate cytidylyltransferase | 2-C-methyl-D-erythritol 4-phosphate + CTP + H+ -> 4-(cytidine 5'-diphospho)-2-C-methyl-D-erythritol + Diphosphate | cytosol | 2.7.7.60 | PP_1614 | -
CDPMEK: 4 cytidine 5 diphospho 2 C methyl D erythritol kinase | 4-(cytidine 5'-diphospho)-2-C-methyl-D-erythritol + ATP -> 2-phospho-4-(cytidine 5'-diphospho)-2-C-methyl-D-erythritol + ADP + H+ | cytosol | 2.7.1.148 | PP_0723 | -
MECDPS: 2 C methyl D erythritol 2 4 cyclodiphosphate synthase | 2-phospho-4-(cytidine 5'-diphospho)-2-C-methyl-D-erythritol -> 2-C-methyl-D-erythritol 2,4-cyclodiphosphate + CMP | cytosol | 4.6.1.12 | PP_1618 or 12633_01188 | -
MECDPDH5: 2C methyl D erythritol 2 4 cyclodiphosphate dehydratase | 2-C-methyl-D-erythritol 2,4-cyclodiphosphate + 2 Flavodoxin reduced + H+ -> 2 Flavodoxin semi oxidized + 1-hydroxy-2-methyl-2-(E)-butenyl 4-diphosphate + H2O | cytosol | - | PP_1625 and PP_0853 | -
DMPPS: 1 hydroxy 2 methyl 2 E butenyl 4 diphosphate reductase dmpp | 1-hydroxy-2-methyl-2-(E)-butenyl 4-diphosphate + H+ + NADH -> Dimethylallyl diphosphate + H2O + NAD+ | cytosol | 1.17.1.2 | PP_0606 | -
DMATT: dimethylallyltranstransferase | Dimethylallyl diphosphate + Isopentenyl diphosphate -> Geranyl diphosphate + Diphosphate | cytosol | 2.5.1.1 | PP_0528 | -
GRTT: geranyltranstransferase | Geranyl diphosphate + Isopentenyl diphosphate -> Farnesyl diphosphate + Diphosphate | cytosol | 2.5.1.10 | PP_0528 | -
HEMEOS: Heme O synthase | Farnesyl diphosphate + H2O + Protoheme -> Heme O + Diphosphate | cytosol | 2.5.1.- | PP_0816 or PP_0110 | -
OCTDPS: Octaprenyl pyrophosphate synthase | Farnesyl diphosphate + 5 Isopentenyl diphosphate -> All-trans-Octaprenyl diphosphate + 5 Diphosphate | cytosol | 2.5.1.90 | PP_0687 | -
HBZOPT: Hydroxybenzoate octaprenyltransferase | 4-Hydroxybenzoate + All-trans-Octaprenyl diphosphate -> 3-Octaprenyl-4-hydroxybenzoate + Diphosphate | cytosol | 2.5.1.39 | PP_5318 | -
OPHBDC: Octaprenyl hydroxybenzoate decarboxylase | 3-Octaprenyl-4-hydroxybenzoate + H+ -> 2-Octaprenylphenol + CO2 | cytosol | 4.1.1.98 | PP_5213 or PP_0548 | -
OPHHX: 2 Octaprenylphenol hydroxylase | 2-Octaprenylphenol + 0.5 O2 -> 2-Octaprenyl-6-hydroxyphenol | cytosol | - | PP_5013 | -
OHPHM: 2 octaprenyl 6 hydroxyphenol methylase | 2-Octaprenyl-6-hydroxyphenol + S-Adenosyl-L-methionine -> 2-Octaprenyl-6-methoxyphenol + S-Adenosyl-L-homocysteine + H+ | cytosol | 2.1.1.222 | PP_1765 | -
OMPHHX: 2 octaprenyl 6 methoxyphenol hydroxylase | 2-Octaprenyl-6-methoxyphenol + 0.5 O2 -> 2-Octaprenyl-6-methoxy-1,4-benzoquinol | cytosol | - | PP_5199 | -
OMBZLM: 2 Octaprenyl 6 methoxy benzoquinol methylase | 2-Octaprenyl-6-methoxy-1,4-benzoquinol + S-Adenosyl-L-methionine -> 2-Octaprenyl-3-methyl-6-methoxy- 1,4-benzoquinol + S-Adenosyl-L-homocysteine + H+ | cytosol | 2.1.1.201 | PP_5011 | -
OMMBLHX: 2 Octaprenyl 3 methyl 6 methoxy 1 4 benzoquinol hydroxylase | 2-Octaprenyl-3-methyl-6-methoxy- 1,4-benzoquinol + 0.5 O2 -> 2-Octaprenyl-3-methyl-5-hydroxy-6-methoxy-1,4-benzoquinol | cytosol | - | PP_0427 or PP_5197 | -
DMQMT: 3 Dimethylubiquinonol 3 methyltransferase | 2-Octaprenyl-3-methyl-5-hydroxy-6-methoxy-1,4-benzoquinol + S-Adenosyl-L-methionine -> S-Adenosyl-L-homocysteine + H+ + Ubiquinol-8 | cytosol | 2.1.1.64 | PP_1765 | -
UDCPDPS: Undecaprenyl diphosphate synthase | Farnesyl diphosphate + 8 Isopentenyl diphosphate -> 8 Diphosphate + Undecaprenyl diphosphate | cytosol | 2.5.1, 2.5.1.31, 2.5.1. | PP_1595 or 12633_01166 | -
IPDDI: isopentenyl diphosphate D isomerase | Isopentenyl diphosphate <-> Dimethylallyl diphosphate | cytosol | 5.3.3.2 | PP_0565 | -
IPDPS: 1 hydroxy 2 methyl 2 E butenyl 4 diphosphate reductase ipdp | 1-hydroxy-2-methyl-2-(E)-butenyl 4-diphosphate + H+ + NADH -> H2O + Isopentenyl diphosphate + NAD+ | cytosol | 1.17.1.2 | PP_0606 | -
PDX5PS: Pyridoxine 5 phosphate synthase | 1-deoxy-D-xylulose 5-phosphate + NAD+ + O-Phospho-4-hydroxy-L-threonine -> CO2 + 2 H2O + H+ + NADH + Pyridoxine 5'-phosphate + Phosphate | cytosol | - | PP_0402 and PP_1436 | -
PDX5POi: pyridoxine 5 phosphate oxidase | O2 + Pyridoxine 5'-phosphate -> Hydrogen peroxide + Pyridoxal 5'-phosphate | cytosol | 1.4.3.5 | PP_1129 | -
THZPSN: thiazole phosphate synthesis | ATP + L-Cysteine + 1-deoxy-D-xylulose 5-phosphate + L-Tyrosine -> 4-Hydroxy-benzyl alcohol + 4-Methyl-5-(2-phosphoethyl)-thiazole + L-Alanine + AMP + CO2 + H2O + H+ + Diphosphate | cytosol | - | (PP_0842 or PP_2435) and PP_5104 and PP_5045 and PP_5105 | -
TMPPP: thiamine phosphate diphosphorylase | 2-Methyl-4-amino-5-hydroxymethylpyrimidine diphosphate + 4-Methyl-5-(2-phosphoethyl)-thiazole + H+ -> Diphosphate + Thiamin monophosphate | cytosol | 2.5.1.3 | PP_4783 | -
TMPK: thiamine phosphate kinase | ATP + Thiamin monophosphate -> ADP + Thiamine diphosphate | cytosol | 2.7.4.16 | PP_0519 | -
TDP: thiamin pyrophosphatase | H2O + Thiamine diphosphate -> H+ + Phosphate + Thiamin monophosphate | cytosol | 3.6.1.15 | PP_5100 | -
AOXSr2: 8 amino 7 oxononanoate synthase | L-Alanine + Pimeloyl-[acyl-carrier protein] -> 8-Amino-7-oxononanoate + Acyl carrier protein + CO2 | cytosol | 2.3.1.47 | PP_0363 | -
AMAOTr: adenosylmethionine 8 amino 7 oxononanoate transaminase | 8-Amino-7-oxononanoate + S-Adenosyl-L-methionine <-> S-Adenosyl-4-methylthio-2-oxobutanoate + 7,8-Diaminononanoate | cytosol | 2.6.1.62 | PP_4984 | -
DBTS: dethiobiotin synthase | ATP + CO2 + 7,8-Diaminononanoate -> ADP + Dethiobiotin + 3 H+ + Phosphate | cytosol | 6.3.3.3 | PP_0366 | -
BTS5: Biotin synthase | [2Fe-2S] iron-sulfur cluster + S-Adenosyl-L-methionine + Dethiobiotin -> [2Fe-1S] desulfurated iron-sulfur cluster + Biotin + 5'-Deoxyadenosine + H+ + L-Methionine | cytosol | 2.8.1.6 | PP_0362 | -
I2FE2SR: ISC 2Fe 2S regeneration | [2Fe-1S] desulfurated iron-sulfur cluster + IscS with bound sulfur + IscU scaffold protein -> 4 H+ + IscS sulfur acceptor protein + IscU with bound [2Fe-2S] cluster | cytosol | - | (PP_0842 or PP_2435) and PP_0843 | -
ICYSDS: ISC Cysteine desulfuration | L-Cysteine + IscS sulfur acceptor protein -> L-Alanine + IscS with bound sulfur | cytosol | - | PP_0842 or PP_2435 | -
MOADSUx: MoaD sulfuration nadh assumed | IscS with bound sulfur + MoaD Protein with bound AMP + NADH -> AMP + IscS sulfur acceptor protein + MoaD Protein with thiocarboxylate + NAD+ | cytosol | - | (PP_0842 or PP_2435) and PP_1293 | -
MPTS: molybdopterin synthase | Cyclic pyranopterin monophosphate + Copper + 2 MoaD Protein with thiocarboxylate -> 5 H+ + 2 MoaD Protein with carboxylate + Molybdopterin | cytosol | - | PP_1293 and PP_1294 | -
MPTSS: molybdopterin synthase sulfurylase | ATP + H+ + MoaD Protein with carboxylate -> MoaD Protein with bound AMP + Diphosphate | cytosol | - | PP_0735 | -
MPTAT: molybdopterin adenylyltransferase | ATP + H+ + Molybdopterin -> Adenylated molybdopterin + Diphosphate | cytosol | 2.7.7.75 | PP_2122 or PP_4600 | -
BMOCOS: bis molybdenum cofactor synthase | Molybdenum cofactor + Adenylated molybdopterin -> AMP + Bis-molybdenum cofactor + Copper | cytosol | - | PP_2123 | -
BMOGDS1: bis molybdopterin guanine dinucleotide synthase single GDP | Bis-molybdenum cofactor + GTP + H+ -> Bis-molybdopterin mono-guanine dinucleotide + Diphosphate | cytosol | - | PP_3457 | -
BMOGDS2: bis molybdopterin guanine dinucleotide synthase | Bis-molybdopterin mono-guanine dinucleotide + GTP + H+ -> Bis-molybdopterin guanine dinucleotide + Diphosphate | cytosol | - | PP_3457 | -
BWCOS: tungsten bispterin cofactor synthase | Adenylated molybdopterin + Tungsten binding cofactor -> AMP + Tungsten bispterin cofactor + Copper | cytosol | - | PP_2123 | -
BWCOGDS1: tungsten bispterin guanine dinucleotide synthase single GDP | Tungsten bispterin cofactor + GTP + H+ -> Tungsten bispterin cofactor mono-guanine dinucleotide + Diphosphate | cytosol | - | PP_3457 | -
BWCOGDS2: tungsten bispterin guanine dinucleotide synthase | Tungsten bispterin cofactor mono-guanine dinucleotide + GTP + H+ -> Tungsten bispterin cofactor guanine dinucleotide + Diphosphate | cytosol | - | PP_3457 | -
MOCOS: molybdenum cofactor synthase | 2 H+ + Molybdate + Adenylated molybdopterin -> AMP + Copper + H2O + Molybdenum cofactor | cytosol | - | PP_2123 | -
MOGDS: molybdopterin guanine dinucleotide synthase | GTP + H+ + Molybdenum cofactor -> Molybdopterin guanine dinucleotide + Diphosphate | cytosol | - | PP_3457 | -
WCOS: tungsten pterin cofactor synthase | 2 H+ + Adenylated molybdopterin + Tungstate -> AMP + Copper + H2O + Tungsten binding cofactor | cytosol | - | PP_2123 | -
I2FE2ST: ISC 2Fe 2S Transfer | 4 H+ + IscU with bound [2Fe-2S] cluster -> [2Fe-2S] iron-sulfur cluster + IscU scaffold protein | cytosol | - | PP_0844 and PP_0843 | -
5DOAN: 5 deoxyadenosine nuclosidase | 5'-Deoxyadenosine + H2O -> 5'-deoxyribose + Adenine | cytosol | - | - | -
DHFS: dihydrofolate synthase | ATP + Dihydropteroate + L-Glutamate -> ADP + 7,8-Dihydrofolate + H+ + Phosphate | cytosol | 6.3.2.12 | PP_1997 | -
DHFR: dihydrofolate reductase | 7,8-Dihydrofolate + H+ + NADPH <-> NADP+ + 5,6,7,8-Tetrahydrofolate | cytosol | 1.5.1.3 | PP_5132 | -
GLUTRS: Glutamyl tRNA synthetase | ATP + L-Glutamate + TRNA (Glu) -> AMP + L-Glutamyl-tRNA(Glu) + Diphosphate | cytosol | 6.1.1.17 | PP_1977 | -
GLUTRR: glutamyl tRNA reductase | L-Glutamyl-tRNA(Glu) + H+ + NADPH -> L-Glutamate 1-semialdehyde + NADP+ + TRNA (Glu) | cytosol | 1.2.1.70 | PP_0732 | -
G1SAT: glutamate 1 semialdehyde aminotransferase | L-Glutamate 1-semialdehyde <-> 5-Amino-4-oxopentanoate | cytosol | 5.4.3.8 | PP_4784 or 12633_04904 | -
PPBNGS: porphobilinogen synthase | 2 5-Amino-4-oxopentanoate -> 2 H2O + H+ + Porphobilinogen | cytosol | 4.2.1.24 | PP_2913 | -
HMBS: hydroxymethylbilane synthase | H2O + 4 Porphobilinogen -> Hydroxymethylbilane + 4 Ammonium | cytosol | 4.3.1.8 | PP_0186 | -
UPP3S: uroporphyrinogen III synthase | Hydroxymethylbilane -> H2O + Uroporphyrinogen III | cytosol | 4.2.1.75 | PP_0187 or 12633_00187 | -
UPP3MT: uroporphyrinogen methyltransferase | 2 S-Adenosyl-L-methionine + Uroporphyrinogen III -> 2 S-Adenosyl-L-homocysteine + Dihydrosirohydrochlorin + H+ | cytosol | 2.1.1.107 | PP_3999 or PP_0188 | -
SHCHD2: sirohydrochlorin dehydrogenase NAD | Dihydrosirohydrochlorin + NAD+ -> H+ + NADH + Sirohydrochlorin | cytosol | 1.3.1.76 | PP_3999 | -
SHCHF: sirohydrochlorin ferrochelatase | Fe2+ + Sirohydrochlorin -> 3 H+ + Siroheme | cytosol | 4.99.1.4 | PP_3999 | -
UPPDC1: uroporphyrinogen decarboxylase uroporphyrinogen III | 4 H+ + Uroporphyrinogen III -> 4 CO2 + Coproporphyrinogen III | cytosol | 4.1.1.37 | PP_5074 | -
CPPPGO: coproporphyrinogen oxidase O2 required | Coproporphyrinogen III + 2 H+ + O2 -> 2 CO2 + 2 H2O + Protoporphyrinogen IX | cytosol | 1.3.3.3 | PP_0073 | -
PPPGO: protoporphyrinogen oxidase aerobic | 1.5 O2 + Protoporphyrinogen IX -> 3 H2O + Protoporphyrin | cytosol | 1.3.3.4 | PP_0189 | -
FCLT: Ferrochelatase | Fe2+ + Protoporphyrin -> 2 H+ + Protoheme | cytosol | 4.99.1.1 | PP_0744 | -
CPPPGO2: Oxygen Independent coproporphyrinogen III oxidase | 2 S-Adenosyl-L-methionine + Coproporphyrinogen III -> 2 CO2 + 2 5'-Deoxyadenosine + 2 L-Methionine + Protoporphyrinogen IX | cytosol | 1.3.98.3, 1.3.99.22 | PP_4264 | -
OHPBAT: O Phospho 4 hydroxy L threonine2 oxoglutarate aminotransferase | L-Glutamate + 2-Oxo-3-hydroxy-4-phosphobutanoate <-> 2-Oxoglutarate + O-Phospho-4-hydroxy-L-threonine | cytosol | 2.6.1.52 | PP_1768 | -
4HTHRS: 4 Hydroxy L threonine synthase | H2O + O-Phospho-4-hydroxy-L-threonine -> 4-Hydroxy-L-threonine + Phosphate | cytosol | 4.2.3, 4.2.3.1 | PP_1471 or PP_0662 | -
GLUCYS: gamma glutamylcysteine synthetase | ATP + L-Cysteine + L-Glutamate -> ADP + Gamma-L-Glutamyl-L-cysteine + H+ + Phosphate | cytosol | 6.3.2.2 | gshA | -
GTHS: glutathione synthetase | ATP + Gamma-L-Glutamyl-L-cysteine + Glycine -> ADP + Reduced glutathione + H+ + Phosphate | cytosol | 6.3.2.3 | PP_4993 | -
FALGTHLs: formaldehyde glutathione ligase spontaneous | Formaldehyde + Reduced glutathione <-> Hydroxymethylglutathione | cytosol | 4.4.1.22 | PP_s0001 | -
FALDH2: formaldehyde dehydrogenase | Hydroxymethylglutathione + NAD+ <-> S-Formylglutathione + H+ + NADH | cytosol | 1.1.1, 1.1.1.284 | frmA | -
SFGTHi: S Formylglutathione hydralase | S-Formylglutathione + H2O -> Formate + Reduced glutathione + H+ | cytosol | 3.1.2.12 | 12633_01187 | -
GTHOr: glutathione oxidoreductase | Oxidized glutathione + H+ + NADPH <-> 2 Reduced glutathione + NADP+ | cytosol | 1.8.1.7 | PP_3819 | -
ADCYRS: adenosylcobyric acid synthase glutamine hydrolysing | Adenosyl cobyrinate diamide + 4 ATP + 4 L-Glutamine + 4 H2O -> Adenosyl-cobyric acid + 4 ADP + 4 L-Glutamate + 4 H+ + 4 Phosphate | cytosol | 6.3.5.10 | PP_1677 | -
AMPMS2: 4 amino 2 methyl 5 phosphomethylpyrimidine synthetase | 5-amino-1-(5-phospho-D-ribosyl)imidazole + H2O + NAD+ -> 4-Amino-2-methyl-5-phosphomethylpyrimidine + 2 Formate + 3 H+ + NADH | cytosol | - | PP_4922 | -
PMPK: phosphomethylpyrimidine kinase | 4-Amino-2-methyl-5-phosphomethylpyrimidine + ATP -> 2-Methyl-4-amino-5-hydroxymethylpyrimidine diphosphate + ADP | cytosol | 2.7.4.7 | PP_4782 | -
ASPO3: L aspartate oxidase | L-Aspartate + Ubiquinone-8 -> H+ + Iminoaspartate + Ubiquinol-8 | cytosol | - | PP_1426 | -
QULNS: quinolinate synthase | Dihydroxyacetone phosphate + Iminoaspartate -> 2 H2O + Phosphate + Quinolinate | cytosol | 2.5.1.72 | PP_1231 | -
NNDPR: nicotinate nucleotide diphosphorylase carboxylating | 2 H+ + 5-Phospho-alpha-D-ribose 1-diphosphate + Quinolinate -> CO2 + Nicotinate D-ribonucleotide + Diphosphate | cytosol | 2.4.2.19 | PP_0787 | -
NNDMBRT: Nicotinate nucleotide dimethylbenzimidazole phosphoribosyltransferase | 5,6-Dimethylbenzimidazole + Nicotinate D-ribonucleotide -> N1-(5-Phospho-alpha-D-ribosyl)-5,6-dimethylbenzimidazole + H+ + Nicotinate | cytosol | 2.4.2.21 | PP_1679 | -
RZ5PP: alpha ribazole 5 phosphate phosphatase | N1-(5-Phospho-alpha-D-ribosyl)-5,6-dimethylbenzimidazole + H2O -> Phosphate + N1-(alpha-D-ribosyl)-5,6-dimethylbenzimidazole | cytosol | 3.1.3.73 | PP_1680 | -
ADOCBLS: Adenosylcobalamin 5 phosphate synthase | Adenosine-GDP-cobinamide + N1-(alpha-D-ribosyl)-5,6-dimethylbenzimidazole -> Adenosylcobalamin + GMP + H+ | cytosol | 2.7.8.26 | PP_1681 | -
CBLAT: cob I alamin adenosyltransferase | ATP + Cob(I)alamin + H+ <-> Adenosylcobalamin + Inorganic triphosphate | cytosol | 2.5.1.17 | PP_1672 | -
CBIAT: Cobinamide adenyltransferase | ATP + Cobinamide + H+ <-> Adenosyl cobinamide + Inorganic triphosphate | cytosol | 2.5.1.17 | PP_1672 | -
ADOCBIK: Adenosyl cobinamide kinase | Adenosyl cobinamide + ATP -> Adenosyl cobinamide phosphate + ADP + H+ | cytosol | 2.7.1.156 | PP_1678 | -
ACBIPGT: Adenosyl cobinamide phosphate guanyltransferase | Adenosyl cobinamide phosphate + GTP + H+ -> Adenosine-GDP-cobinamide + Diphosphate | cytosol | 2.7.7.62 | PP_1678 | -
NAMNPP: nicotinic acid mononucleotide pyrophosphorylase | ATP + H2O + Nicotinate + 5-Phospho-alpha-D-ribose 1-diphosphate -> ADP + Nicotinate D-ribonucleotide + Phosphate + Diphosphate | cytosol | 2.4.2.11 | PP_4868 | -
ASPO5: L aspartate oxidase | L-Aspartate + Fumarate -> H+ + Iminoaspartate + Succinate | cytosol | 1.5.99 | PP_1426 | -
ASPO6: L aspartate oxidase | L-Aspartate + O2 -> Hydrogen peroxide + H+ + Iminoaspartate | cytosol | 1.4.3.16 | PP_1426 | -
CHRPL: Chorismate pyruvate lyase | Chorismate -> 4-Hydroxybenzoate + Pyruvate | cytosol | 4.1.3.40 | PP_5317 | -
CPMPS: cyclic pyranopterin monophosphate synthase | GTP + H2O -> Cyclic pyranopterin monophosphate + Diphosphate | cytosol | 4.1.99.18 | PP_4597 and PP_1292 | -
DB4PS: 3 4 Dihydroxy 2 butanone 4 phosphate synthase | D-Ribulose 5-phosphate -> 3,4-dihydroxy-2-butanone 4-phosphate + Formate + H+ | cytosol | 4.1.99.12 | PP_3813 or PP_0516 or 12633_00575 | -
RBFSa: riboflavin synthase | 4-(1-D-Ribitylamino)-5-aminouracil + 3,4-dihydroxy-2-butanone 4-phosphate -> 6,7-Dimethyl-8-(1-D-ribityl)lumazine + 2 H2O + Phosphate | cytosol | 2.5.1.9 | PP_0515 | -
RBFSb: riboflavin synthase | 2 6,7-Dimethyl-8-(1-D-ribityl)lumazine -> 4-(1-D-Ribitylamino)-5-aminouracil + Riboflavin | cytosol | 2.5.1.9 | PP_0517 | -
RBFK: riboflavin kinase | ATP + Riboflavin -> ADP + FMN + H+ | cytosol | 2.7.1.26 | PP_0602 or 12633_00686 | -
FMNAT: FMN adenylyltransferase | ATP + FMN + H+ -> FAD + Diphosphate | cytosol | 2.7.7.2 | PP_0602 | -
FMNRx: FMN reductase | FMN + H+ + NADH -> Reduced FMN + NAD+ | cytosol | 1.5.1.-, 1.5.1.36, 1.5.1.39 | PP_4646 | -
FMNRx2: FMN reductase | FMN + H+ + NADPH -> Reduced FMN + NADP+ | cytosol | 1.5.1.-, 1.5.1.38, 1.5.1.39 | PP_1638 or PP_4646 or 12633_00257 | -
FLVRx: Flavin reductase (NAD) | H+ + NADH + Riboflavin -> NAD+ + Reduced riboflavin | cytosol | 1.5.1.36, 1.5.1.41 | 31800_02265 | -
E4PD: Erythrose 4 phosphate dehydrogenase | D-Erythrose 4-phosphate + H2O + NAD+ <-> 4-Phospho-D-erythronate + 2 H+ + NADH | cytosol | 1.2.1.72 | PP_4964 | -
PERD: Erythronate 4 phosphate 4per dehydrogenase | 4-Phospho-D-erythronate + NAD+ <-> H+ + NADH + 2-Oxo-3-hydroxy-4-phosphobutanoate | cytosol | 1.1.1.290 | PP_2117 or 12633_01622 | -
GDPDPK: GDP diphosphokinase | ATP + GDP -> AMP + H+ + Guanosine 3',5'-bis(diphosphate) | cytosol | 2.7.6.5 | PP_1656 or PP_5302 | -
PPGPPDP: guanosine 3 5 bis diphosphate 3 diphosphatase | H2O + Guanosine 3',5'-bis(diphosphate) -> GDP + Diphosphate | cytosol | 3.1.7.2 | PP_5302 | -
GTHRDHpp: glutathione hydralase periplasmic | Reduced glutathione + H2O -> Cys Gly + L-Glutamate | compartment p | 3.4.19, 3.4.19.13 | PP_3535 or PP_4659 | -
GTPCI: GTP cyclohydrolase I | GTP + H2O -> 2-Amino-4-hydroxy-6-(erythro-1,2,3-trihydroxypropyl)dihydropteridine triphosphate + Formate + H+ | cytosol | 3.5.4.16 | PP_2512 or PP_1823 or 12633_05479 | -
CPH4S: 6 carboxy 5 6 7 8 tetrahydropterin synthase | 2-Amino-4-hydroxy-6-(erythro-1,2,3-trihydroxypropyl)dihydropteridine triphosphate + H2O -> Acetaldehyde + 6-carboxy-5,6,7,8-tetrahydropterin + H+ + Inorganic triphosphate | cytosol | 4.1.2.50 | PP_2341 | -
CDGS: 7 deaza 7 carboxyguanine synthase | 6-carboxy-5,6,7,8-tetrahydropterin + H+ -> 7-deaza-7-carboxyguanine + Ammonium | cytosol | 4.3.99.3 | 12633_04200 | -
CCGS: 7 cyano 7 carbaguanine synthase | ATP + 7-deaza-7-carboxyguanine + Ammonium -> ADP + H2O + H+ + Phosphate + 7-cyano-7-carbaguanine | cytosol | 6.3.4.20 | PP_1226 | -
CDGR: 7 cyano 7 deazaguanine reductase | 3 H+ + 2 NADPH + 7-cyano-7-carbaguanine -> 2 NADP+ + 7-aminomethyl-7-deazaguanine | cytosol | 1.7.1.13 | PP_2160 | -
DNTPPA: Dihydroneopterin triphosphate pyrophosphatase | 2-Amino-4-hydroxy-6-(erythro-1,2,3-trihydroxypropyl)dihydropteridine triphosphate + H2O -> Dihydroneopterin monophosphate + H+ + Diphosphate | cytosol | 3.6.1.67 | - | -
DNMPPA: Dihydroneopterin monophosphate dephosphorylase | Dihydroneopterin monophosphate + H2O -> Dihydroneopterin + Phosphate | cytosol | 3.6.1, 3.6.1.- | - | -
DHNPTE: Dihydroneopterin epimerase | Dihydroneopterin <-> Dihydromonapterin | cytosol | - | PP_0392 | -
DHMPTR: Dihydromonapterin reductase | Dihydromonapterin + H+ + NADPH -> NADP+ + Tetrahydromonapterin | cytosol | - | 12633_04647 | -
DHPTPE: Dihydroneopterin triphosphate 2'-epimerase | 2-Amino-4-hydroxy-6-(erythro-1,2,3-trihydroxypropyl)dihydropteridine triphosphate -> Dihydromonapterin-triphosphate | cytosol | 5.1.99. | 31800_01082 | -
GTPCII2: GTP cyclohydrolase II 25drapp | GTP + 3 H2O -> 2,5-Diamino-6-(ribosylamino)-4-(3H)-pyrimidinone 5'-phosphate + Formate + 2 H+ + Diphosphate | cytosol | 3.5.4.25 | PP_0522 or PP_0516 or PP_3813 | -
DHPPDA2: diaminohydroxyphosphoribosylaminopryrimidine deaminase 25drapp | 2,5-Diamino-6-(ribosylamino)-4-(3H)-pyrimidinone 5'-phosphate + H2O + H+ -> 5-Amino-6-(5'-phosphoribosylamino)uracil + Ammonium | cytosol | 3.5.4.26 | PP_0514 | -
APRAUR: 5 amino 6 5 phosphoribosylamino uracil reductase | 5-Amino-6-(5'-phosphoribosylamino)uracil + H+ + NADPH -> 5-Amino-6-(5'-phosphoribitylamino)uracil + NADP+ | cytosol | 1.1.1.193 | PP_0514 | -
PMDPHT: pyrimidine phosphatase | 5-Amino-6-(5'-phosphoribitylamino)uracil + H2O -> 4-(1-D-Ribitylamino)-5-aminouracil + Phosphate | cytosol | 3.1.3.-, 3.1.3.104 | - | -
GTPDPK: GTP diphosphokinase | ATP + GTP -> AMP + Guanosine 3'-diphosphate 5'-triphosphate + H+ | cytosol | 2.7.6.5 | PP_1656 | -
GDPTPDP: guanosine 3 diphosphate 5 triphosphate 3 diphosphatase | Guanosine 3'-diphosphate 5'-triphosphate + H2O -> GTP + Diphosphate | cytosol | 3.1.7.2 | PP_5302 | -
GTPDPDP: guanosine 5 triphosphate 3 diphosphate diphosphatase | Guanosine 3'-diphosphate 5'-triphosphate + H2O -> H+ + Phosphate + Guanosine 3',5'-bis(diphosphate) | cytosol | 3.6.1.40 | PP_5216 | -
HMPK1: hydroxymethylpyrimidine kinase ATP | 4-Amino-5-hydroxymethyl-2-methylpyrimidine + ATP -> 4-Amino-2-methyl-5-phosphomethylpyrimidine + ADP + H+ | cytosol | 2.7.1.49 | PP_4782 | -
I4FE4ST: ISC 4Fe 4S Transfer | 4 H+ + IscU with bound [4Fe-4S] cluster -> [4Fe-4S] iron-sulfur cluster + IscU scaffold protein | cytosol | - | PP_0844 and PP_0843 | -
LIPOS: Lipoate synthase | [4Fe-4S] iron-sulfur cluster + 2 S-Adenosyl-L-methionine + H+ + NAD+ + Octanoate (protein bound) -> [2Fe-2S] iron-sulfur cluster + 2 5'-Deoxyadenosine + 2 Fe2+ + Lipoate (protein bound) + 2 L-Methionine + NADH | cytosol | - | PP_4800 | -
LIPOCT: Lipoyl octanoyl transferase | H+ + Octanoyl-ACP (n-C8:0ACP) -> Acyl carrier protein + Octanoate (protein bound) | cytosol | - | PP_4801 | -
MALCOAMT: Malonyl CoA methyltransferase | S-Adenosyl-L-methionine + Malonyl CoA -> S-Adenosyl-L-homocysteine + Malonyl-CoA methyl ester | cytosol | - | PP_0365 | -
OGMEACPS: 3 Oxo glutaryl ACP methyl ester synthase | H+ + Malonyl-[acyl-carrier protein] + Malonyl-CoA methyl ester -> CO2 + CoA + 3-Oxo-glutaryl-[acyl-carrier protein] methyl ester | cytosol | - | PP_4379 or PP_4545 | -
OGMEACPR: 3 Oxo glutaryl ACP methyl ester reductase | H+ + NADPH + 3-Oxo-glutaryl-[acyl-carrier protein] methyl ester -> 3-Hydroxyglutaryl-[acyl-carrier protein] methyl ester + NADP+ | cytosol | 1.1.1.100 | PP_1914 | -
OGMEACPD: 3 Oxo glutaryl ACP methyl ester dehydratase | 3-Hydroxyglutaryl-[acyl-carrier protein] methyl ester -> Enoylglutaryl-[acyl-carrier protein] methyl ester + H2O | cytosol | 4.2.1.59 | PP_1602 | -
EGMEACPR: Enoylglutaryl ACP methyl ester reductase | Enoylglutaryl-[acyl-carrier protein] methyl ester + H+ + NADPH -> Glutaryl-[acyl-carrier protein] methyl ester + NADP+ | cytosol | 1.3.1.10 | - | -
OPMEACPS: 3 Oxo pimeloyl ACP methyl ester synthase | Glutaryl-[acyl-carrier protein] methyl ester + H+ + Malonyl-[acyl-carrier protein] -> Acyl carrier protein + CO2 + 3-Oxo-pimeloyl-[acyl-carrier protein] methyl ester | cytosol | 2.3.1.41 | PP_4175 | -
OPMEACPR: 3 Oxo pimeloyl ACP methyl ester reductase | H+ + NADPH + 3-Oxo-pimeloyl-[acyl-carrier protein] methyl ester -> 3-Hydroxypimeloyl-[acyl-carrier protein] methyl ester + NADP+ | cytosol | 1.1.1.100 | PP_1914 | -
OPMEACPD: 3 Oxo pimeloyl ACP methyl ester dehydratase | 3-Hydroxypimeloyl-[acyl-carrier protein] methyl ester -> Enoylpimeloyl-[acyl-carrier protein] methyl ester + H2O | cytosol | 4.2.1.59 | PP_1602 | -
EPMEACPR: Enoylpimeloyl ACP methyl ester reductase | Enoylpimeloyl-[acyl-carrier protein] methyl ester + H+ + NADPH -> NADP+ + Pimeloyl-[acyl-carrier protein] methyl ester | cytosol | 1.3.1.10 | - | -
PMEACPE: Pimeloyl ACP methyl ester esterase | H2O + Pimeloyl-[acyl-carrier protein] methyl ester -> Methanol + Pimeloyl-[acyl-carrier protein] | cytosol | 3.1.1.85 | PP_0364 | -
MOHMT: 3 methyl 2 oxobutanoate hydroxymethyltransferase | 3-Methyl-2-oxobutanoate + H2O + 5,10-Methylenetetrahydrofolate -> 2-Dehydropantoate + 5,6,7,8-Tetrahydrofolate | cytosol | 2.1.2.11 | PP_4699 | -
DPR: 2 dehydropantoate 2 reductase | 2-Dehydropantoate + H+ + NADPH -> NADP+ + (R)-Pantoate | cytosol | 1.1.1.169 | PP_2998 or PP_1351 or PP_2325 | -
PANTS: pantothenate synthase | Beta-Alanine + ATP + (R)-Pantoate -> AMP + H+ + (R)-Pantothenate + Diphosphate | cytosol | 6.3.2.1 | PP_4700 | -
PNTK: pantothenate kinase | ATP + (R)-Pantothenate -> D-4'-Phosphopantothenate + ADP + H+ | cytosol | 2.7.1.33 | PP_0438 or 12633_00475 | -
PPNCL2: phosphopantothenate cysteine ligase | D-4'-Phosphopantothenate + CTP + L-Cysteine -> N-((R)-4-Phosphopantothenoyl)-L-cysteine + CMP + H+ + Diphosphate | cytosol | 6.3.2.5 | PP_5285 | -
PPCDC: phosphopantothenoylcysteine decarboxylase | N-((R)-4-Phosphopantothenoyl)-L-cysteine + H+ -> CO2 + Pantetheine 4'-phosphate | cytosol | 4.1.1.36 | PP_5285 | -
PTPATi: pantetheine phosphate adenylyltransferase | ATP + H+ + Pantetheine 4'-phosphate -> Dephospho-CoA + Diphosphate | cytosol | 2.7.7.3 | PP_5123 | -
DPCOAK: dephospho CoA kinase | ATP + Dephospho-CoA -> ADP + CoA + H+ | cytosol | 2.7.1.24 | PP_0631 | -
NADDP: NAD diphosphatase | H2O + NAD+ -> AMP + 2 H+ + NMN | cytosol | 3.6.1.22 | 12633_01079 or 12633_03627 | -
NMNAT: nicotinamide nucleotide adenylyltransferase | ATP + H+ + NMN -> NAD+ + Diphosphate | cytosol | 2.7.7.1 | PP_4810 | -
NMNDA: nicotinamide nucleotide amidase | H2O + NMN -> Ammonium + Nicotinate D-ribonucleotide | cytosol | 3.5.1.42 | PP_1628 | -
NMNN: NMN nucleosidase | H2O + NMN -> H+ + Nicotinamide + Alpha-D-Ribose 5-phosphate | cytosol | 3.2.2.14 | Nuh | -
NADK: NAD kinase | ATP + NAD+ -> ADP + H+ + NADP+ | cytosol | 2.7.1.23 | PP_2012 or 12633_01534 | -
NADN: NAD nucleosidase | H2O + NAD+ -> ADPribose + H+ + Nicotinamide | cytosol | 3.2.2.5 | - | -
NADS1: NAD synthase nh3 | ATP + Deamino-NAD+ + Ammonium -> AMP + H+ + NAD+ + Diphosphate | cytosol | 6.3.1.5 | PP_4869 or 12633_04990 | -
PYDAMK: pyridoxamine kinase | ATP + Pyridoxamine -> ADP + H+ + Pyridoxamine 5'-phosphate | cytosol | 2.7.1.35 | PP_5357 | -
PYAM5PO: pyridoxamine 5 phosphate oxidase | H2O + O2 + Pyridoxamine 5'-phosphate -> Hydrogen peroxide + Ammonium + Pyridoxal 5'-phosphate | cytosol | 1.4.3.5 | PP_1129 | -
PYDXK: pyridoxal kinase | ATP + Pyridoxal -> ADP + H+ + Pyridoxal 5'-phosphate | cytosol | 2.7.1.35 | PP_5357 | -
PYDXNK: pyridoxine kinase | ATP + Pyridoxine -> ADP + H+ + Pyridoxine 5'-phosphate | cytosol | 2.7.1.35 | PP_5357 | -
SCYSDS: SUF Cysteine desulfuration | L-Cysteine + SufSE sulfur acceptor complex -> L-Alanine + SufSE with bound sulfur | cytosol | - | PP_1529 and PP_1528 | -
ASP1DC: Aspartate 1-decarboxylase | L-Aspartate + H+ -> Beta-Alanine + CO2 | cytosol | 4.1.1.11, 4.1.1.15 | 31800_00920 | -
THRPDC: L threonine phosphate decarboxylase | H+ + L-Threonine O-3-phosphate -> D-1-Aminopropan-2-ol O-phosphate + CO2 | cytosol | 4.1.1.81 | 12633_01243 | -
SHCHCS3: 2-succinyl-6-hydroxy-2,4-cyclohexadiene 1-carboxylate synthase | 2-succinyl-5-enolpyruvyl-6-hydroxy-3-cyclohexene-1-carboxylate -> 2-Succinyl-6-hydroxy-2,4-cyclohexadiene-1-carboxylate + Pyruvate | cytosol | 4.2.99.20 | 12633_01771 | -

Genes: PP_1471, PP_0662, PP_1678, PP_1183, PP_1917, PP_2329, PP_1677, PP_1681, PP_4984, PP_4922, PP_0363, PP_0514, PP_1426, PP_2123, PP_3457, PP_0362, PP_1672, PP_1226, PP_2160, 12633_04200, PP_0723, PP_5317, PP_2341, PP_4597, PP_1292, PP_0073, PP_4264, PP_3813, PP_0516, 12633_00575, PP_0366, PP_5132, PP_1997, 12633_04647, PP_0392, PP_0528, PP_0606, PP_1765, PP_0631, PP_2998, PP_1351, PP_2325, PP_1597, PP_0527, PP_4964, PP_s0001, PP_0744, PP_0602, PP_4646, PP_1638, 12633_00257, PP_4784, 12633_04904, PP_1656, PP_5302, PP_0732, PP_1977, PP_3819, PP_3535, PP_4659, PP_4993, PP_2512, PP_1823, 12633_05479, PP_0522, PP_5216, PP_5318, PP_0816, PP_0110, PP_0186, PP_4782, PP_0842, PP_2435, PP_0843, PP_0844, PP_0565, PP_4801, PP_4800, PP_0365, PP_1625, PP_0853, PP_1618, 12633_01188, PP_1614, PP_1293, PP_4699, PP_2122, PP_4600, PP_1294, PP_0735, 12633_01079, 12633_03627, PP_2012, 12633_01534, PP_4869, 12633_04990, PP_4868, PP_4810, PP_1628, Nuh, PP_1679, PP_0787, PP_0687, PP_1602, PP_1914, PP_4379, PP_4545, PP_1768, PP_5011, PP_0427, PP_5197, PP_5199, PP_5213, PP_0548, PP_5013, PP_4175, PP_4700, PP_1129, PP_0402, PP_1436, PP_2117, 12633_01622, PP_0364, PP_0438, 12633_00475, PP_2913, PP_5285, PP_0189, PP_5123, PP_5357, PP_1231, 12633_00686, PP_0515, PP_0517, PP_1680, PP_1529, PP_1528, 12633_01187, PP_3999, PP_5100, PP_5104, PP_5045, PP_5105, PP_0519, PP_4783, PP_1595, 12633_01166, PP_0188, PP_0187, 12633_00187, PP_5074, 31800_02265, 31800_01082, 31800_00920, 12633_01243, 12633_01771, frmA, gshA